# Cardiolipin Biosynthesis CL(10:0/17:0/19:0/23:0) (SMP0178437)

Organism: Homo sapiens
Category: Metabolite Pathway / Metabolic

## Summary
Cardiolipin (CL) is an important component of the inner mitochondrial membrane where it constitutes about 20% of the total lipid composition. It is essential for the optimal function of numerous enzymes that are involved in mitochondrial energy metabolism (Wikipedia). Cardiolipin biosynthesis occurs mainly in the mitochondria, but there also exists an alternative synthesis route for CDP-diacylglycerol that takes place in the endoplasmic reticulum. This second route may supplement this pathway. All membrane-localized enzymes are coloured dark green in the image. First, dihydroxyacetone phosphate (or glycerone phosphate) from glycolysis is used by the cytosolic enzyme glycerol-3-phosphate dehydrogenase [NAD(+)] to synthesize sn-glycerol 3-phosphate. Second, the mitochondrial outer membrane enzyme glycerol-3-phosphate acyltransferase esterifies an acyl-group to the sn-1 position of sn-glycerol 3-phosphate to form 1-acyl-sn-glycerol 3-phosphate (lysophosphatidic acid or LPA). Third, the enzyme 1-acyl-sn-glycerol-3-phosphate acyltransferase converts LPA into phosphatidic acid (PA or 1,2-diacyl-sn-glycerol 3-phosphate) by esterifying an acyl-group to the sn-2 position of the glycerol backbone. PA is then transferred to the inner mitochondrial membrane to continue cardiolipin synthesis. Fourth, magnesium-dependent phosphatidate cytidylyltransferase catalyzes the conversion of PA into CDP-diacylglycerol. Fifth, CDP-diacylglycerol--glycerol-3-phosphate 3-phosphatidyltransferase synthesizes phosphatidylglycerophosphate (PGP). Sixth, phosphatidylglycerophosphatase and protein-tyrosine phosphatase dephosphorylates PGP to form phosphatidylglycerol (PG). Last, cardiolipin synthase catalyzes the synthesis of cardiolipin by transferring a phosphatidyl group from a second CDP-diacylglycerol to PG. It requires a divalent metal cation cofactor.

## References
PMID 16678169, PMID 21173190, PMID 22409430, PMID 18238778, PMID 16460752, PMID 24549054, PMID 7772607, PMID 14702039, PMID 17974005